Carbon metabolism - Halothece sp. PCC 7418
KEGG pathway hao01200
Organism: Halothece sp. PCC 7418 (Prokaryotes > Bacteria > Cyanobacteriota > Halothece)
Genes are placed on KEGG's reference pathway by orthology. The organism may not use every step.
Class: Pathway map

Carbon metabolism is the most basic aspect of life. This map presents an overall view of central carbon metabolism, where the number of carbons is shown for each compound denoted by a circle, excluding a cofactor (CoA, CoM, THF, or THMPT) that is replaced by an asterisk. The map contains carbon utilization pathways of glycolysis (map00010), pentose phosphate pathway (map00030), and citrate cycle (map00020), and six known carbon fixation pathways (map00710 and map00720) as well as some pathways of methane metabolism (map00680). The six carbon fixation pathways are: (1) reductive pentose phosphate cycle (Calvin cycle) in plants and cyanobacteria that perform oxygenic photosynthesis, (2) reductive citrate cycle in photosynthetic green sulfur bacteria and some chemolithoautotrophs, (3) 3-hydroxypropionate bi-cycle in photosynthetic green nonsulfur bacteria, two variants of 4-hydroxybutyrate pathways in Crenarchaeota called (4) hydroxypropionate-hydroxybutyrate cycle and (5) dicarboxylate-hydroxybutyrate cycle, and (6) reductive acetyl-CoA pathway in methanogenic bacteria.

Reductive pentose phosphate cycle (Calvin cycle) (module M00165, complete in this genome)
(1) CO2 + D-Ribulose 1,5-bisphosphate => 3-Phospho-D-glycerate. D-Ribulose 1,5-bisphosphate + CO2 + H2O <=> 2 3-Phospho-D-glycerate (R00024, EC 4.1.1.39). Catalysed by ribulose-bisphosphate carboxylase large chain: PCC7418_3537; ribulose-bisphosphate carboxylase small chain: PCC7418_3539.
(2) 3-Phospho-D-glycerate <=> 3-Phospho-D-glyceroyl phosphate. ATP + 3-Phospho-D-glycerate <=> ADP + 3-Phospho-D-glyceroyl phosphate (R01512, EC 2.7.2.3). Catalysed by phosphoglycerate kinase: PCC7418_0450.
(3) 3-Phospho-D-glyceroyl phosphate <=> D-Glyceraldehyde 3-phosphate. D-Glyceraldehyde 3-phosphate + Orthophosphate + NAD+ <=> 3-Phospho-D-glyceroyl phosphate + NADH + H+ (R01061, EC 1.2.1.12, 1.2.1.59). Catalysed by glyceraldehyde 3-phosphate dehydrogenase (phosphorylating): PCC7418_2490; glyceraldehyde-3-phosphate dehydrogenase (NAD(P)+) (phosphorylating): PCC7418_0720. Alternatively: D-Glyceraldehyde 3-phosphate + Orthophosphate + NADP+ <=> 3-Phospho-D-glyceroyl phosphate + NADPH + H+ (R01063, EC 1.2.1.59). Catalysed by glyceraldehyde-3-phosphate dehydrogenase (NAD(P)+) (phosphorylating): PCC7418_0720.
(4) D-Glyceraldehyde 3-phosphate <=> Glycerone phosphate (R01015, EC 5.3.1.1). Catalysed by triosephosphate isomerase (TIM): PCC7418_0315.
(5) D-Glyceraldehyde 3-phosphate + Glycerone phosphate <=> D-Fructose 1,6-bisphosphate. D-Fructose 1,6-bisphosphate <=> Glycerone phosphate + D-Glyceraldehyde 3-phosphate (R01068, EC 4.1.2.13). Catalysed by fructose-bisphosphate aldolase, class I: PCC7418_2846; fructose-bisphosphate aldolase, class II: PCC7418_2847.
(6) D-Fructose 1,6-bisphosphate => D-Fructose 6-phosphate. D-Fructose 1,6-bisphosphate + H2O <=> D-Fructose 6-phosphate + Orthophosphate (R00762, EC 3.1.3.11). Catalysed by fructose-1,6-bisphosphatase I: PCC7418_2167; fructose-1,6-bisphosphatase II / sedoheptulose-1,7-bisphosphatase: PCC7418_0733.
(7) D-Fructose 6-phosphate + D-Glyceraldehyde 3-phosphate <=> D-Erythrose 4-phosphate + D-Xylulose 5-phosphate (R01067, EC 2.2.1.1). Catalysed by transketolase: PCC7418_0525.
(8) D-Erythrose 4-phosphate + Glycerone phosphate => Sedoheptulose 1,7-bisphosphate. Sedoheptulose 1,7-bisphosphate <=> Glycerone phosphate + D-Erythrose 4-phosphate (R01829, EC 4.1.2.13). Catalysed by fructose-bisphosphate aldolase, class I: PCC7418_2846; fructose-bisphosphate aldolase, class II: PCC7418_2847.
(9) From the product of step 7: D-Erythrose 4-phosphate + D-Fructose 6-phosphate <=> Sedoheptulose 7-phosphate + D-Glyceraldehyde 3-phosphate. Sedoheptulose 7-phosphate + D-Glyceraldehyde 3-phosphate <=> D-Erythrose 4-phosphate + D-Fructose 6-phosphate (R08575, EC 2.2.1.2). Catalysed by transaldolase: PCC7418_2168.
(10) From the product of step 8: Sedoheptulose 1,7-bisphosphate => Sedoheptulose 7-phosphate. Sedoheptulose 1,7-bisphosphate + H2O <=> Sedoheptulose 7-phosphate + Orthophosphate (R01845, EC 3.1.3.11, 3.1.3.37). Catalysed by fructose-1,6-bisphosphatase II / sedoheptulose-1,7-bisphosphatase: PCC7418_0733.
(11) Sedoheptulose 7-phosphate + D-Glyceraldehyde 3-phosphate <=> D-Ribose 5-phosphate + D-Xylulose 5-phosphate (R01641, EC 2.2.1.1). Catalysed by transketolase: PCC7418_0525.
(12) D-Ribose 5-phosphate <=> D-Ribulose 5-phosphate (R01056, EC 5.3.1.6). Catalysed by ribose 5-phosphate isomerase A: PCC7418_1921.
(13) From the product of step 11: D-Xylulose 5-phosphate <=> D-Ribulose 5-phosphate. D-Ribulose 5-phosphate <=> D-Xylulose 5-phosphate (R01529, EC 5.1.3.1). Catalysed by ribulose-phosphate 3-epimerase: PCC7418_1494.
(14) D-Ribulose 5-phosphate => D-Ribulose 1,5-bisphosphate. ATP + D-Ribulose 5-phosphate <=> ADP + D-Ribulose 1,5-bisphosphate (R01523, EC 2.7.1.19). Catalysed by phosphoribulokinase: PCC7418_0531, PCC7418_1539.

Pentose phosphate pathway (Pentose phosphate cycle) (module M00004, complete in this genome)
(1) beta-D-Glucose 6-phosphate => D-Glucono-1,5-lactone 6-phosphate. beta-D-Glucose 6-phosphate + NADP+ <=> D-Glucono-1,5-lactone 6-phosphate + NADPH + H+ (R02736, EC 1.1.1.363, 1.1.1.49). Catalysed by glucose-6-phosphate 1-dehydrogenase: PCC7418_2169. Alternatively: beta-D-Glucose 6-phosphate + NAD+ <=> D-Glucono-1,5-lactone 6-phosphate + NADH + H+ (R10907, EC 1.1.1.363). Catalysed by glucose-6-phosphate 1-dehydrogenase: PCC7418_2169.
(2) D-Glucono-1,5-lactone 6-phosphate => 6-Phospho-D-gluconate. D-Glucono-1,5-lactone 6-phosphate + H2O <=> 6-Phospho-D-gluconate (R02035, EC 3.1.1.31). Catalysed by 6-phosphogluconolactonase: PCC7418_3055.
(3) 6-Phospho-D-gluconate => D-Ribulose 5-phosphate. 6-Phospho-D-gluconate + NADP+ <=> D-Ribulose 5-phosphate + CO2 + NADPH + H+ (R01528, EC 1.1.1.44). Catalysed by 6-phosphogluconate dehydrogenase: PCC7418_1809. Alternatively: 6-Phospho-D-gluconate + NAD+ <=> D-Ribulose 5-phosphate + CO2 + NADH + H+ (R10221, EC 1.1.1.343). Catalysed by 6-phosphogluconate dehydrogenase: PCC7418_1809.
(4) D-Ribulose 5-phosphate <=> D-Xylulose 5-phosphate. Reaction R01529 (PCC7418_1494), as in step 13 of module M00165.
(5) From the product of step 3: D-Ribulose 5-phosphate <=> D-Ribose 5-phosphate. Reaction R01056 (PCC7418_1921), as in step 12 of module M00165.
(6) D-Ribose 5-phosphate + D-Xylulose 5-phosphate <=> Sedoheptulose 7-phosphate + D-Glyceraldehyde 3-phosphate. Reaction R01641 (PCC7418_0525), as in step 11 of module M00165.
(7) Sedoheptulose 7-phosphate + D-Glyceraldehyde 3-phosphate <=> D-Erythrose 4-phosphate + D-Fructose 6-phosphate. Reaction R08575 (PCC7418_2168), as in step 9 of module M00165.
(8) D-Erythrose 4-phosphate + D-Xylulose 5-phosphate <=> D-Fructose 6-phosphate + D-Glyceraldehyde 3-phosphate. Reaction R01067 (PCC7418_0525), as in step 7 of module M00165.
(9) D-Fructose 6-phosphate <=> alpha-D-Glucose 6-phosphate. alpha-D-Glucose 6-phosphate <=> D-Fructose 6-phosphate (R13199, EC 5.3.1.9). Catalysed by glucose-6-phosphate isomerase: PCC7418_3568.
(10) alpha-D-Glucose 6-phosphate <=> beta-D-Glucose 6-phosphate (R02739, EC 5.3.1.9). Catalysed by glucose-6-phosphate isomerase: PCC7418_3568.

Glycolysis (Embden-Meyerhof pathway), glucose => pyruvate (module M00001, complete in this genome)
(1) alpha-D-Glucose => alpha-D-Glucose 6-phosphate. ATP + alpha-D-Glucose <=> ADP + alpha-D-Glucose 6-phosphate (R01786, EC 2.7.1.2). Catalysed by glucokinase: PCC7418_0494; glucokinase: PCC7418_0928.
(2) alpha-D-Glucose 6-phosphate <=> D-Fructose 6-phosphate. Reaction R13199 (PCC7418_3568), as in step 9 of module M00004.
(3) D-Fructose 6-phosphate => D-Fructose 1,6-bisphosphate. ATP + D-Fructose 6-phosphate <=> ADP + D-Fructose 1,6-bisphosphate (R00756, EC 2.7.1.11). Catalysed by ATP-dependent phosphofructokinase / diphosphate-dependent phosphofructokinase: PCC7418_0564.
(4) D-Fructose 1,6-bisphosphate <=> Glycerone phosphate + D-Glyceraldehyde 3-phosphate. Reaction R01068 (PCC7418_2846, PCC7418_2847), as in step 5 of module M00165.
(5) Glycerone phosphate <=> D-Glyceraldehyde 3-phosphate. Reaction R01015 (PCC7418_0315), as in step 4 of module M00165.
(6) D-Glyceraldehyde 3-phosphate <=> 3-Phospho-D-glyceroyl phosphate. Reaction R01061 (PCC7418_2490, PCC7418_0720), as in step 3 of module M00165. Alternatively: Reaction R01063 (PCC7418_0720), as in step 3 of module M00165.
(7) 3-Phospho-D-glyceroyl phosphate <=> 3-Phospho-D-glycerate. Reaction R01512 (PCC7418_0450), as in step 2 of module M00165.
(8) 3-Phospho-D-glycerate <=> 2-Phospho-D-glycerate. 2-Phospho-D-glycerate <=> 3-Phospho-D-glycerate (R01518, EC 5.4.2.12). Catalysed by 2,3-bisphosphoglycerate-independent phosphoglycerate mutase: PCC7418_3165.
(9) 2-Phospho-D-glycerate <=> Phosphoenolpyruvate. 2-Phospho-D-glycerate <=> Phosphoenolpyruvate + H2O (R00658, EC 4.2.1.11). Catalysed by enolase 1/2/3: PCC7418_2967.
(10) Phosphoenolpyruvate => Pyruvate. ATP + Pyruvate <=> ADP + Phosphoenolpyruvate (R00200, EC 2.7.1.40). Catalysed by pyruvate kinase: PCC7418_1489, PCC7418_3229.

Citrate cycle, first carbon oxidation, oxaloacetate => 2-oxoglutarate (module M00010, complete in this genome)
(1) Oxaloacetate + Acetyl-CoA <=> Citrate. Citrate + CoA <=> Acetyl-CoA + H2O + Oxaloacetate (R00351, EC 2.3.3.1). Catalysed by citrate synthase: PCC7418_1688.
(2) Citrate => Isocitrate. Citrate <=> cis-Aconitate + H2O (R01325, EC 4.2.1.3). Catalysed by aconitate hydratase 2 / 2-methylisocitrate dehydratase: PCC7418_3428. Then: Isocitrate <=> cis-Aconitate + H2O (R01900, EC 4.2.1.3). Catalysed by aconitate hydratase 2 / 2-methylisocitrate dehydratase: PCC7418_3428. Alternatively: Citrate <=> Isocitrate (R01324, EC 4.2.1.3). Catalysed by aconitate hydratase 2 / 2-methylisocitrate dehydratase: PCC7418_3428.
(3) Isocitrate => 2-Oxoglutarate. Isocitrate + NADP+ <=> Oxalosuccinate + NADPH + H+ (R01899, EC 1.1.1.42). Catalysed by isocitrate dehydrogenase: PCC7418_2146. Then: Oxalosuccinate <=> 2-Oxoglutarate + CO2 (R00268, EC 1.1.1.42). Catalysed by isocitrate dehydrogenase: PCC7418_2146. Alternatively: Isocitrate + NADP+ <=> 2-Oxoglutarate + CO2 + NADPH + H+ (R00267, EC 1.1.1.42). Catalysed by isocitrate dehydrogenase: PCC7418_2146. Alternatively: Isocitrate + NAD+ <=> 2-Oxoglutarate + CO2 + NADH + H+ (R00709, EC 1.1.1.41). Catalysed by isocitrate dehydrogenase (NAD+): PCC7418_1745.

Glycine cleavage system (module M00621, complete in this genome)
(1) Glycine + Lipoylprotein <=> [Protein]-S8-aminomethyldihydrolipoyllysine + CO2 (R03425, EC 1.4.4.2). Catalysed by glycine cleavage system P protein (glycine dehydrogenase): PCC7418_1380.
(2) [Protein]-S8-aminomethyldihydrolipoyllysine + Tetrahydrofolate <=> Dihydrolipoylprotein + 5,10-Methylenetetrahydrofolate + Ammonia (R04125, EC 2.1.2.10). Catalysed by glycine cleavage system T protein (aminomethyltransferase): PCC7418_0371.
(3) Dihydrolipoylprotein => Lipoylprotein. Dihydrolipoylprotein + NAD+ <=> Lipoylprotein + NADH + H+ (R03815, EC 1.8.1.4). Catalysed by dihydrolipoyl dehydrogenase: PCC7418_3465.
(4) From the substrate of step 2: Glycine + Tetrahydrofolate => Ammonia + 5,10-Methylenetetrahydrofolate. Glycine + Tetrahydrofolate + NAD+ <=> 5,10-Methylenetetrahydrofolate + Ammonia + CO2 + NADH + H+ (R01221, EC 1.4.1.27). Catalysed by glycine cleavage system P protein (glycine dehydrogenase): PCC7418_1380; dihydrolipoyl dehydrogenase: PCC7418_3465; glycine cleavage system T protein (aminomethyltransferase): PCC7418_0371; glycine cleavage system H protein: PCC7418_1379.

Pyruvate oxidation, pyruvate => acetyl-CoA (module M00307, complete in this genome)
(1) Pyruvate + Thiamin diphosphate => 2-(alpha-Hydroxyethyl)thiamine diphosphate. Pyruvate + Thiamin diphosphate <=> 2-(alpha-Hydroxyethyl)thiamine diphosphate + CO2 (R00014, EC 1.2.4.1). Catalysed by pyruvate dehydrogenase E1 component subunit alpha: PCC7418_2673; pyruvate dehydrogenase E1 component subunit beta: PCC7418_3756.
(2) 2-(alpha-Hydroxyethyl)thiamine diphosphate + Enzyme N6-(lipoyl)lysine <=> [Dihydrolipoyllysine-residue acetyltransferase] S-acetyldihydrolipoyllysine + Thiamin diphosphate (R03270, EC 1.2.4.1). Catalysed by pyruvate dehydrogenase E1 component subunit alpha: PCC7418_2673; pyruvate dehydrogenase E1 component subunit beta: PCC7418_3756.
(3) [Dihydrolipoyllysine-residue acetyltransferase] S-acetyldihydrolipoyllysine => Acetyl-CoA + Enzyme N6-(dihydrolipoyl)lysine. Acetyl-CoA + Enzyme N6-(dihydrolipoyl)lysine <=> CoA + [Dihydrolipoyllysine-residue acetyltransferase] S-acetyldihydrolipoyllysine (R02569, EC 2.3.1.12). Catalysed by pyruvate dehydrogenase E2 component (dihydrolipoyllysine-residue acetyltransferase): PCC7418_1119.
  Alternative to steps 1-3: Pyruvate => Acetyl-CoA. Pyruvate + CoA + NAD+ <=> Acetyl-CoA + CO2 + NADH + H+ (R00209, EC 1.2.1.104). Catalysed by pyruvate dehydrogenase E1 component subunit alpha: PCC7418_2673; pyruvate dehydrogenase E1 component subunit beta: PCC7418_3756; dihydrolipoyl dehydrogenase: PCC7418_3465; pyruvate dehydrogenase E2 component (dihydrolipoyllysine-residue acetyltransferase): PCC7418_1119. Alternatively: 2 Reduced ferredoxin + Acetyl-CoA + CO2 + 2 H+ <=> 2 Oxidized ferredoxin + Pyruvate + CoA (R01196, EC 1.2.7.1). Catalysed by pyruvate-ferredoxin/flavodoxin oxidoreductase: PCC7418_0566. Alternatively: Pyruvate + CoA + Oxidized flavodoxin <=> Acetyl-CoA + CO2 + Reduced flavodoxin (R10866, EC 1.2.8.1). Catalysed by pyruvate-ferredoxin/flavodoxin oxidoreductase: PCC7418_0566.
(4) Enzyme N6-(dihydrolipoyl)lysine => Enzyme N6-(lipoyl)lysine. Enzyme N6-(dihydrolipoyl)lysine + NAD+ <=> Enzyme N6-(lipoyl)lysine + NADH + H+ (R07618, EC 1.8.1.4). Catalysed by dihydrolipoyl dehydrogenase: PCC7418_3465.

Cysteine biosynthesis, serine => cysteine (module M00021, complete in this genome)
(1) L-Serine => O-Acetyl-L-serine. L-Serine + Acetyl-CoA <=> O-Acetyl-L-serine + CoA (R00586, EC 2.3.1.30). Catalysed by serine O-acetyltransferase: PCC7418_1780, PCC7418_2102.
(2) O-Acetyl-L-serine + Hydrogen sulfide => L-Cysteine. O-Acetyl-L-serine + Hydrogen sulfide <=> L-Cysteine + Acetate (R00897, EC 2.5.1.47). Catalysed by cysteine synthase: PCC7418_0968, PCC7418_1401, PCC7418_1772.

Further reactions
  Acetyl-CoA => Malonyl-CoA. ATP + Acetyl-CoA + HCO3- <=> ADP + Orthophosphate + Malonyl-CoA (R00742, EC 6.4.1.2). Catalysed by acetyl-CoA carboxylase, biotin carboxylase subunit: PCC7418_3279; acetyl-CoA carboxylase carboxyl transferase subunit alpha: PCC7418_0959; acetyl-CoA carboxylase carboxyl transferase subunit beta: PCC7418_0194; acetyl-CoA carboxylase biotin carboxyl carrier protein: PCC7418_2927.
  Succinate <=> Fumarate. Quinone + Succinate <=> Hydroquinone + Fumarate (R02164, EC 1.3.5.1). Catalysed by succinate dehydrogenase flavoprotein subunit: PCC7418_2294; succinate dehydrogenase iron-sulfur subunit: PCC7418_2301; succinate dehydrogenase cytochrome b subunit: PCC7418_2293.
  Pyruvate => Phosphoenolpyruvate. ATP + Pyruvate + H2O <=> AMP + Phosphoenolpyruvate + Orthophosphate (R00199, EC 2.7.9.2). Catalysed by pyruvate, water dikinase: PCC7418_1099, PCC7418_1490.
  Phosphoenolpyruvate => Oxaloacetate. Orthophosphate + Oxaloacetate <=> H2O + Phosphoenolpyruvate + CO2 (R00345, EC 4.1.1.31). Catalysed by phosphoenolpyruvate carboxylase: PCC7418_3855.
  D-Ribulose 1,5-bisphosphate => 2-Phosphoglycolate + 3-Phospho-D-glycerate. D-Ribulose 1,5-bisphosphate + Oxygen <=> 3-Phospho-D-glycerate + 2-Phosphoglycolate (R03140, EC 4.1.1.39). Catalysed by ribulose-bisphosphate carboxylase large chain: PCC7418_3537; ribulose-bisphosphate carboxylase small chain: PCC7418_3539.
  Glycine => L-Serine. 5,10-Methylenetetrahydrofolate + Glycine + H2O <=> Tetrahydrofolate + L-Serine (R00945, EC 2.1.2.1). Catalysed by glycine hydroxymethyltransferase: PCC7418_1525.
  D-Glycerate => 3-Phospho-D-glycerate. ATP + D-Glycerate <=> ADP + 3-Phospho-D-glycerate (R01514, EC 2.7.1.31). Catalysed by D-glycerate 3-kinase: PCC7418_1084.
  (S)-Malate <=> Pyruvate. (S)-Malate + NAD+ <=> Pyruvate + CO2 + NADH + H+ (R00214, EC 1.1.1.38). Catalysed by malate dehydrogenase (oxaloacetate-decarboxylating): PCC7418_2675.
  Acetate <=> Acetyl phosphate. ATP + Acetate <=> ADP + Acetyl phosphate (R00315, EC 2.7.2.1). Catalysed by acetate kinase: PCC7418_3676.
  Acetate => Acetyl-CoA. ATP + Acetate + CoA <=> AMP + Diphosphate + Acetyl-CoA (R00235, EC 6.2.1.1). Catalysed by acetyl-CoA synthetase: PCC7418_3606.
  10-Formyltetrahydrofolate => 5,10-Methenyltetrahydrofolate. 5,10-Methenyltetrahydrofolate + H2O <=> 10-Formyltetrahydrofolate + H+ (R01655, EC 3.5.4.9). Catalysed by methylenetetrahydrofolate dehydrogenase (NADP+) / methenyltetrahydrofolate cyclohydrolase: PCC7418_2600.
  5,10-Methenyltetrahydrofolate => 5,10-Methylenetetrahydrofolate. 5,10-Methylenetetrahydrofolate + NADP+ <=> 5,10-Methenyltetrahydrofolate + NADPH (R01220, EC 1.5.1.5). Catalysed by methylenetetrahydrofolate dehydrogenase (NADP+) / methenyltetrahydrofolate cyclohydrolase: PCC7418_2600.
  5,10-Methylenetetrahydrofolate => 5-Methyltetrahydrofolate. 5-Methyltetrahydrofolate + NAD+ <=> 5,10-Methylenetetrahydrofolate + NADH + H+ (R07168, EC 1.5.1.54). Catalysed by methylenetetrahydrofolate reductase (NADH): PCC7418_0548.
  2-Dehydro-3-deoxy-6-phospho-D-gluconate <=> D-Glyceraldehyde 3-phosphate + Pyruvate (R05605, EC 4.1.2.14). Catalysed by 2-dehydro-3-deoxyphosphogluconate aldolase / (4S)-4-hydroxy-2-oxoglutarate aldolase: PCC7418_2627.
  3-Phospho-D-glycerate => 3-Phosphonooxypyruvate. 3-Phospho-D-glycerate + NAD+ <=> 3-Phosphonooxypyruvate + NADH + H+ (R01513, EC 1.1.1.95). Catalysed by D-3-phosphoglycerate dehydrogenase / 2-oxoglutarate reductase: PCC7418_2641.
  D-Ribose 5-phosphate <=> 5-Phospho-alpha-D-ribose 1-diphosphate. ATP + D-Ribose 5-phosphate <=> AMP + 5-Phospho-alpha-D-ribose 1-diphosphate (R01049, EC 2.7.6.1). Catalysed by ribose-phosphate pyrophosphokinase: PCC7418_3391.
  (Z)-But-2-ene-1,2,3-tricarboxylate <=> (2S,3R)-3-Hydroxybutane-1,2,3-tricarboxylate. (2S,3R)-3-Hydroxybutane-1,2,3-tricarboxylate <=> (Z)-But-2-ene-1,2,3-tricarboxylate + H2O (R04425, EC 4.2.1.99). Catalysed by aconitate hydratase 2 / 2-methylisocitrate dehydratase: PCC7418_3428.
  2-Oxoglutarate => Succinyl-CoA. 2-Oxoglutarate + CoA + NAD+ <=> Succinyl-CoA + CO2 + NADH + H+ (R08549, EC 1.2.1.105). Catalysed by dihydrolipoyl dehydrogenase: PCC7418_3465.
  alpha-D-Glucose 6-phosphate <=> beta-D-Fructose 6-phosphate (R02740, EC 5.3.1.9). Catalysed by glucose-6-phosphate isomerase: PCC7418_3568.
  Formaldehyde => Formate. S-Formylglutathione + H2O <=> Formate + Glutathione (R00527, EC 3.1.2.12). Catalysed by S-formylglutathione hydrolase: PCC7418_3314.
  Formaldehyde => Formate. S-(Hydroxymethyl)glutathione + NAD+ <=> S-Formylglutathione + NADH + H+ (R06983, EC 1.1.1.284). Catalysed by S-(hydroxymethyl)glutathione dehydrogenase / alcohol dehydrogenase: PCC7418_3313.
  Formamide => Formate + Ammonia. Formamide + H2O <=> Formate + Ammonia (R00524, EC 3.5.1.49). Catalysed by formamidase: PCC7418_1625.

Modules complete in this genome
  Cysteine biosynthesis, serine => cysteine (M00021)
  Citrate cycle, first carbon oxidation, oxaloacetate => 2-oxoglutarate (M00010)
  Glycolysis, core module involving three-carbon compounds (M00002)
  Pentose phosphate pathway (Pentose phosphate cycle) (M00004)
  PRPP biosynthesis, ribose-5P => PRPP (M00005)
  Pentose phosphate pathway, oxidative phase, glucose-6P => ribulose-5P (M00006)
  Glycolysis (Embden-Meyerhof pathway), glucose => pyruvate (M00001)
  Pentose phosphate pathway, non-oxidative phase, fructose-6P => ribose-5P (M00007)
  Glycine cleavage system (M00621)
  Pyruvate oxidation, pyruvate => acetyl-CoA (M00307)
  Reductive pentose phosphate cycle (Calvin cycle) (M00165)
